Gut microbiome atlas model msp_0903: genome-scale metabolic model of Oscillibacter sp. 57 20 (metagenomic species pangenome msp_0903)
An automatically built model of a metagenomic species pangenome from the Human Gut Microbiome Atlas. It has no gene rules.

The model has 1311 reactions, 1312 metabolites and 0 genes. Metabolites by compartment: cytosol 1176, boundary 135, extracellularC 1.
The model file names no subsystems; reactions are grouped by the subsystem or pathway that their identifiers have in BiGG, VMH, KEGG or MetaCyc, so a group may be only a fragment of its pathway.

Subsystems (reactions, genes):
- Reactions with no subsystem: 379, 0
- Transport: 146, 0
- Exchange and demand reactions: 126, 0
- Purine metabolism: 58, 0
- Pyrimidine metabolism: 45, 0
- Fatty acid biosynthesis: 31, 0
- Cysteine and methionine metabolism: 29, 0
- Arginine and proline metabolism: 19, 0
- Galactose metabolism: 18, 0
- Terpenoid backbone biosynthesis: 16, 0
- Glycolysis / Gluconeogenesis: 15, 0
- Glycine, serine and threonine metabolism: 15, 0
- Phenylalanine, tyrosine and tryptophan biosynthesis: 15, 0
- One carbon pool by folate: 15, 0
- Lysine biosynthesis: 14, 0
- Aminoacyl-tRNA biosynthesis: 14, 0
- Amino sugar and nucleotide sugar metabolism: 13, 0
- Valine, leucine and isoleucine biosynthesis: 13, 0
- Porphyrin and chlorophyll metabolism: 12, 0
- Nicotinate and nicotinamide metabolism: 12, 0
- Glycerophospholipid metabolism: 12, 0
- Alanine, aspartate and glutamate metabolism: 11, 0
- Pentose phosphate pathway: 11, 0
- Drug metabolism - other enzymes: 11, 0
- Pantothenate and CoA biosynthesis: 10, 0
- Pyruvate metabolism: 10, 0
- Thiamine metabolism: 10, 0
- Starch and sucrose metabolism: 9, 0
- Glyoxylate and dicarboxylate metabolism: 9, 0
- Glycerolipid metabolism: 9, 0
- Peptidoglycan biosynthesis: 8, 0
- Pentose and glucuronate interconversions: 7, 0
- Selenocompound metabolism: 7, 0
- Vitamin B6 metabolism: 6, 0
- Citrate cycle (TCA cycle): 6, 0
- Ubiquinone and other terpenoid-quinone biosynthesis: 6, 0
- Riboflavin metabolism: 5, 0
- Fatty Acid Degradation: 5, 0
- Streptomycin biosynthesis: 5, 0
- Cyanoamino acid metabolism: 5, 0
- Methane metabolism: 5, 0
- Propanoate metabolism: 5, 0
- Inositol phosphate metabolism: 5, 0
- Sphingolipid metabolism: 5, 0
- Fructose and mannose metabolism: 5, 0
- Histidine metabolism: 5, 0
- Nitrogen metabolism: 4, 0
- Sulfur metabolism: 4, 0
- Phenylalanine metabolism: 4, 0
- Butanoate metabolism: 4, 0
- Primary bile acid biosynthesis: 4, 0
- Steroid hormone biosynthesis: 4, 0
- Benzoate degradation: 3, 0
- Taurine and hypotaurine metabolism: 3, 0
- D-Glutamine and D-glutamate metabolism: 3, 0
- Glutathione metabolism: 3, 0
- Tryptophan metabolism: 3, 0
- Carbon fixation in photosynthetic organisms: 3, 0
- Valine, leucine and isoleucine degradation: 3, 0
- Styrene degradation: 3, 0
- alpha-Linolenic acid metabolism: 3, 0
- Nitrotoluene degradation: 3, 0
- D-Alanine metabolism: 2, 0
- Synthesis and degradation of ketone bodies: 2, 0
- Biotin metabolism: 2, 0
- Folate biosynthesis: 2, 0
- Caprolactam degradation: 2, 0
- Atrazine degradation: 2, 0
- Aminobenzoate degradation: 2, 0
- Lipopolysaccharide biosynthesis: 2, 0
- Butirosin and neomycin biosynthesis: 2, 0
- adenosylcobalamin biosynthesis II (aerobic): 2, 0
- Ascorbate and aldarate metabolism: 2, 0
- superpathway of fatty acid biosynthesis II (plant): 2, 0
- (aminomethyl)phosphonate degradation: 1, 0
- pyruvate fermentation to acetate and lactate I: 1, 0
- superoxide radicals degradation: 1, 0
- glucose and glucose-1-phosphate degradation: 1, 0
- S-methyl-5-thio-alpha-D-ribose 1-phosphate degradation II: 1, 0
- Fatty acid elongation: 1, 0
- sedoheptulose bisphosphate bypass: 1, 0
- L-lysine biosynthesis I: 1, 0
- C5-Branched dibasic acid metabolism: 1, 0
- Phosphonate and phosphinate metabolism: 1, 0
- Lysine degradation: 1, 0
- superpathway of seleno-compound metabolism: 1, 0
- D-Arginine and D-ornithine metabolism: 1, 0
- lactose degradation II: 1, 0
- Chlorocyclohexane and chlorobenzene degradation: 1, 0
- poly(ribitol phosphate) wall teichoic acid biosynthesis I (B. subtilis): 1, 0
- acetyl-CoA fermentation to butanoate II: 1, 0
- Biosynthesis of ansamycins: 1, 0
- Biosynthesis of vancomycin group antibiotics: 1, 0
- long-chain fatty acid activation: 1, 0
- N-Glycan biosynthesis: 1, 0
- Glycosphingolipid biosynthesis - ganglio series: 1, 0
- arsenate detoxification I (glutaredoxin): 1, 0
- UREA CYCLE: 1, 0
- vancomycin resistance I: 1, 0
- Biosynthesis of unsaturated fatty acids: 1, 0
- Lipoic acid metabolism: 1, 0
- enterobacterial common antigen biosynthesis: 1, 0
- superpathway of cytosolic glycolysis (plants), pyruvate dehydrogenase and TCA cycle: 1, 0
- superpathway of branched chain amino acid biosynthesis: 1, 0
- superpathway of phospholipid biosynthesis I (bacteria): 1, 0
- sulfide oxidation III (persulfide dioxygenase): 1, 0
- ketogluconate metabolism: 1, 0
- Limonene and pinene degradation: 1, 0
- ATP biosynthesis: 1, 0
- L-leucine degradation I: 1, 0

Biomass reaction Biomass_Bacteria: 54.613 H2O + 59.98 ATP + 0.001787 NAD + 4.5e-05 NADH + 0.000335 NADPH + 0.000112 NADP + 0.000168 CoA + 0.01128 NH3 + 0.000223 FAD + 0.000223 Pyridoxal phosphate + 0.000223 S-Adenosyl-L-methionine + 0.000279 Acetyl-CoA + 0.2557 L-Glutamate + 0.000223 Heme + 0.003008 Mn2+ + 0.5953 Glycine + 0.003008 Zn2+ + 0.4991 L-Alanine + 0.2091 GTP + 0.3334 L-Lysine + 0.2342 L-Aspartate + 0.000223 GSH + 0.00376 Sulfate + 0.2874 L-Arginine + 0.1298 CTP + 0.2557 L-Glutamine + 0.2097 L-Serine + 0.000223 TPP + 0.003008 Cu2+ + 0.1493 L-Methionine + 0.1401 UTP + 0.004512 Ca2+ + 0.05523 L-Tryptophan + 0.18 L-Phenylalanine + 0.134 L-Tyrosine + 3.1e-05 Malonyl-CoA + 9.8e-05 Succinyl-CoA + 0.08899 L-Cysteine + 0.000223 Tetrahydrofolate + 0.004512 Cl- + 0.4378 L-Leucine + 0.02481 dATP + 0.03327 Putrescine + 0.0921 L-Histidine + 0.000223 5-10-Methylenetetrahydrofolate + 0.2148 L-Proline + 0.2342 L-Asparagine + 0.003008 Co2+ + 0.4119 L-Valine + 0.2465 L-Threonine + 0.000223 10-Formyltetrahydrofolate + 0.000223 Chorismate + 0.000223 Riboflavin + 0.02561 dGTP + 0.007519 Mg + 0.006744 Spermidine + 0.2823 L-Isoleucine + 0.000223 5-Methyltetrahydrofolate + 0.02561 dCTP + 0.02481 TTP + 0.000223 Siroheme + 5.5e-05 Bactoprenyl diphosphate + 0.006767 Fe2+ + 0.006767 fe3 + 0.001345 two linked disacharide tripeptide murein units (uncrosslinked, middle of chain) + 0.000605 two disacharide linked murein units, tripeptide crosslinked tetrapeptide (A2pm->D-ala) (middle of chain) + 0.005381 two linked disacharide tetrapeptide murein units (uncrosslinked, middle of chain) + 0.005448 two disacharide linked murein units, tetrapeptide corsslinked tetrapeptide (A2pm->D-ala) (middle of chain) + 0.000673 three disacharide linked murein units (tetrapeptide crosslinked tetrapeptide (A2pm->D-ala) & tetrapeptide corsslinked tetrapeptide (A2pm->D-ala)) (middle of chain) => 59.81 ADP + 58.8062 Phosphate + 0.7498 PPi + 59.81 H+ + Biomass